ecoli_k12-draft (kshitijtandon/fisabio-gapseq-workshop): xanthine and xanthosine salvage
Organism: an organism or community that the file does not name
13 reactions and 7 genes.

- Phosphate + Adenosine <=> Adenine + Ribose 1-phosphate in the cytosol. Adenosine:phosphate alpha-D-ribosyltransferase (EC 2.4.2.1), encoded by NP_416902.1 or NP_417084.1 or NP_418801.1.
- Phosphate + Deoxyadenosine <=> Adenine + deoxyribose-1-phosphate in the cytosol. Deoxyadenosine:orthophosphate ribosyltransferase (EC 2.4.2.1), encoded by NP_416902.1 or NP_417084.1 or NP_418801.1.
- Phosphate + Deoxyguanosine <=> Guanine + deoxyribose-1-phosphate in the cytosol. Deoxyguanosine:orthophosphate ribosyltransferase (EC 2.4.2.1), encoded by NP_416902.1 or NP_417084.1 or NP_418799.1 or NP_418801.1.
- PRPP + Guanine => PPi + H+ + GMP in the cytosol. GMP:diphosphate 5-phospho-alpha-D-ribosyltransferase (EC 2.4.2.22), encoded by NP_414667.4 or NP_414773.1 or NP_415002.1.
- Phosphate + Guanosine <=> Ribose 1-phosphate + Guanine in the cytosol. guanosine:phosphate alpha-D-ribosyltransferase (EC 2.4.2.1), encoded by NP_416902.1 or NP_417084.1 or NP_418801.1.
- Phosphate + Inosine <=> Ribose 1-phosphate + HYXN in the cytosol. inosine:phosphate alpha-D-ribosyltransferase (EC 2.4.2.1), encoded by NP_416902.1 or NP_417084.1 or NP_418801.1.
- Phosphate + Deoxyinosine <=> HYXN + deoxyribose-1-phosphate in the cytosol. Deoxyinosine:orthophosphate ribosyltransferase (EC 2.4.2.1), encoded by NP_416902.1 or NP_417084.1 or NP_418799.1 or NP_418801.1.
- Phosphate + Deoxyuridine <=> Uracil + deoxyribose-1-phosphate in the cytosol. deoxyuridine:orthophosphate 2-deoxy-D-ribosyltransferase (EC 2.4.2.1), encoded by NP_416902.1 or NP_417084.1 or NP_418799.1 or NP_418801.1.
- Phosphate + Nebularine <=> Ribose 1-phosphate + Purine in the cytosol. purine-nucleoside:phosphate ribosyltransferase (EC 2.4.2.1), encoded by NP_416902.1 or NP_417084.1 or NP_418801.1.
- Phosphate + N-Ribosylnicotinamide => H+ + Ribose 1-phosphate + Nicotinamide in the cytosol. N-Ribosylnicotinamide:orthophosphate ribosyltransferase (EC 2.4.2.1), encoded by NP_416902.1 or NP_417084.1 or NP_418801.1.
- Phosphate + Nicotinate D-ribonucleoside => H+ + Ribose 1-phosphate + Niacin in the cytosol. Nicotinate D-ribonucleoside:orthophosphate ribosyltransferase (EC 2.4.2.1), encoded by NP_416902.1 or NP_417084.1 or NP_418801.1.
- Phosphate + Xanthosine => Ribose 1-phosphate + XAN in the cytosol. Xanthosine:orthophosphate ribosyltransferase (EC 2.4.2.1), encoded by NP_416902.1 or NP_417084.1 or NP_418801.1.
- PRPP + XAN => PPi + H+ + XMP in the cytosol. XMP:pyrophosphate phosphoribosyltransferase (EC 2.4.2.22), encoded by NP_414667.4 or NP_414773.1.

Genes: NP_414667.4, NP_414773.1, NP_415002.1, NP_416902.1, NP_417084.1, NP_418801.1, NP_418799.1